Fatty acid biosynthesis in Lacticaseibacillus casei
Subsystem of Lactobacillus casei Lpc-37 (Tjmoutinho/Lactobacillus), a genome-scale metabolic model of Lacticaseibacillus casei. It holds 12 reactions and 5 genes.
The model file names no subsystems; reactions are grouped by the subsystem or pathway that their identifiers have in BiGG, VMH, KEGG or MetaCyc, so a group may be only a fragment of its pathway.

- CoA + H+ + hexadecanoyl-acp ⇌ Palmitoyl-CoA + ACP in the cytosol. [Acyl-carrier-protein] acetyltransferase, encoded by 1051656_._3_._peg_._1170.
- H+ + Malonyl-CoA + ACP ⇌ CoA + Malonyl-acyl-carrierprotein- in the cytosol. Malonyl-CoA:[acyl-carrier-protein] S-malonyltransferase (EC 2.3.1.39, 2.3.1.85, 2.3.1.86), encoded by 1051656_._3_._peg_._1170.
- Butyryl-ACP + Malonyl-acyl-carrierprotein- → CO2 + 3-Oxohexanoyl-[acp] + ACP in the cytosol. butyryl-[acyl-carrier protein]:malonyl-[acyl-carrier-protein] C-acyltransferase (decarboxylating) (EC 2.3.1.179, 2.3.1.180, 2.3.1.41), encoded by 1051656_._3_._peg_._1168 and 1051656_._3_._peg_._1173.
- Acetyl-CoA + ACP ⇌ CoA + Acetyl-ACP in the cytosol. acetyl-CoA:[acyl-carrier-protein] S-acetyltransferase (EC 2.3.1.179, 2.3.1.180, 2.3.1.38), encoded by 1051656_._3_._peg_._1168 and 1051656_._3_._peg_._1173.
- Malonyl-acyl-carrierprotein- + Acetyl-ACP → CO2 + Acetoacetyl-ACP + ACP in the cytosol. Acyl-[acyl-carrier-protein]:malonyl-[acyl-carrier-protein] C-acyltransferase (decarboxylating) (EC 2.3.1.179, 2.3.1.180, 2.3.1.41), encoded by 1051656_._3_._peg_._1168 and 1051656_._3_._peg_._1173.
- H+ + Hexanoyl-ACP + Malonyl-acyl-carrierprotein- → CO2 + 3-oxooctanoyl-acp + ACP in the cytosol. hexanoyl-[acyl-carrier protein]:malonyl-[acyl-carrier-protein] C-acyltransferase (decarboxylating) (EC 2.3.1.179, 2.3.1.180, 2.3.1.41), encoded by 1051656_._3_._peg_._1168 and 1051656_._3_._peg_._1173.
- Decanoyl-ACP + Malonyl-acyl-carrierprotein- → CO2 + 3-oxododecanoyl-acp + ACP in the cytosol. Decanoyl-[acyl-carrier protein]:malonyl-[acyl-carrier-protein] C-acyltransferase (decarboxylating) (EC 2.3.1.179, 2.3.1.180, 2.3.1.41), encoded by 1051656_._3_._peg_._1168 and 1051656_._3_._peg_._1173.
- Dodecanoyl-ACP + Malonyl-acyl-carrierprotein- → CO2 + 3-oxotetradecanoyl-acp + ACP in the cytosol. dodecanoyl-[acyl-carrier-protein]:malonyl-[acyl-carrier-protein] C-acyltransferase (decarboxylating) (EC 2.3.1.179, 2.3.1.180, 2.3.1.41), encoded by 1051656_._3_._peg_._1168 and 1051656_._3_._peg_._1173.
- Myristoyl-ACP + Malonyl-acyl-carrierprotein- → CO2 + 3-oxohexadecanoyl-acp + ACP in the cytosol. Tetradecanoyl-[acyl-carrier protein]:malonyl-[acyl-carrier-protein] C-acyltransferase (decarboxylating) (EC 2.3.1.179, 2.3.1.180, 2.3.1.41), encoded by 1051656_._3_._peg_._1168 and 1051656_._3_._peg_._1173.
- Octanoyl-ACP + Malonyl-acyl-carrierprotein- → CO2 + 3-oxodecanoyl-acp + ACP in the cytosol. Octanoyl-[acyl-carrier protein]:malonyl-[acyl-carrier-protein] C-acyltransferase (decarboxylating) (EC 2.3.1.179, 2.3.1.180, 2.3.1.41), encoded by 1051656_._3_._peg_._1168 and 1051656_._3_._peg_._1173.
- ATP + CoA + Palmitate → PPi + AMP + H+ + Palmitoyl-CoA in the cytosol. Palmitate:CoA ligase (AMP-forming) (EC 6.2.1.3), encoded by 1051656_._3_._peg_._2610.
- ATP + Acetyl-CoA + H2CO3 ⇌ ADP + Phosphate + H+ + Malonyl-CoA in the cytosol. Acetyl-CoA:carbon-dioxide ligase (ADP-forming) (EC 6.4.1.2), encoded by 1051656_._3_._peg_._535.

Genes: 1051656_._3_._peg_._1168, 1051656_._3_._peg_._1173, 1051656_._3_._peg_._1170, 1051656_._3_._peg_._2610, 1051656_._3_._peg_._535